# Carbon metabolism - Caretta caretta (Loggerhead turtle)
KEGG pathway ccay01200
Organism: Caretta caretta (Loggerhead turtle) (Eukaryotes > Animals > Reptiles > Testudines)
Projected from a reference pathway through KEGG orthologs, so not all of it need apply to this organism.
Class: Pathway map

Carbon metabolism is the most basic aspect of life. This map presents an overall view of central carbon metabolism, where the number of carbons is shown for each compound denoted by a circle, excluding a cofactor (CoA, CoM, THF, or THMPT) that is replaced by an asterisk. The map contains carbon utilization pathways of glycolysis (map00010), pentose phosphate pathway (map00030), and citrate cycle (map00020), and six known carbon fixation pathways (map00710 and map00720) as well as some pathways of methane metabolism (map00680). The six carbon fixation pathways are: (1) reductive pentose phosphate cycle (Calvin cycle) in plants and cyanobacteria that perform oxygenic photosynthesis, (2) reductive citrate cycle in photosynthetic green sulfur bacteria and some chemolithoautotrophs, (3) 3-hydroxypropionate bi-cycle in photosynthetic green nonsulfur bacteria, two variants of 4-hydroxybutyrate pathways in Crenarchaeota called (4) hydroxypropionate-hydroxybutyrate cycle and (5) dicarboxylate-hydroxybutyrate cycle, and (6) reductive acetyl-CoA pathway in methanogenic bacteria.

Pentose phosphate pathway (Pentose phosphate cycle) (module M00004, complete in this genome):
1. beta-D-Glucose 6-phosphate => D-Glucono-1,5-lactone 6-phosphate. beta-D-Glucose 6-phosphate + NADP+ <=> D-Glucono-1,5-lactone 6-phosphate + NADPH + H+ (R02736, EC 1.1.1.363, 1.1.1.49). Catalysed by glucose-6-phosphate 1-dehydrogenase: G6PD (125628487); hexose-6-phosphate dehydrogenase: H6PD (125624206). Alternatively: beta-D-Glucose 6-phosphate + NAD+ <=> D-Glucono-1,5-lactone 6-phosphate + NADH + H+ (R10907, EC 1.1.1.363). Catalysed by glucose-6-phosphate 1-dehydrogenase: G6PD.
2. D-Glucono-1,5-lactone 6-phosphate => 6-Phospho-D-gluconate. D-Glucono-1,5-lactone 6-phosphate + H2O <=> 6-Phospho-D-gluconate (R02035, EC 3.1.1.31). Catalysed by 6-phosphogluconolactonase: PGLS (125627684); hexose-6-phosphate dehydrogenase: H6PD.
3. 6-Phospho-D-gluconate => D-Ribulose 5-phosphate. 6-Phospho-D-gluconate + NADP+ <=> D-Ribulose 5-phosphate + CO2 + NADPH + H+ (R01528, EC 1.1.1.44). Catalysed by 6-phosphogluconate dehydrogenase: PGD (125624398). Alternatively: 6-Phospho-D-gluconate + NAD+ <=> D-Ribulose 5-phosphate + CO2 + NADH + H+ (R10221, EC 1.1.1.343). Catalysed by 6-phosphogluconate dehydrogenase: PGD.
4. D-Ribulose 5-phosphate <=> D-Xylulose 5-phosphate (R01529, EC 5.1.3.1). Catalysed by ribulose-phosphate 3-epimerase: RPE (125644508).
5. From the product of step 3: D-Ribulose 5-phosphate <=> D-Ribose 5-phosphate. D-Ribose 5-phosphate <=> D-Ribulose 5-phosphate (R01056, EC 5.3.1.6). Catalysed by ribose 5-phosphate isomerase A: RPIA (125636298).
6. D-Ribose 5-phosphate + D-Xylulose 5-phosphate <=> Sedoheptulose 7-phosphate + D-Glyceraldehyde 3-phosphate. Sedoheptulose 7-phosphate + D-Glyceraldehyde 3-phosphate <=> D-Ribose 5-phosphate + D-Xylulose 5-phosphate (R01641, EC 2.2.1.1). Catalysed by transketolase: TKTL1 (125628035), TKT (125639738).
7. Sedoheptulose 7-phosphate + D-Glyceraldehyde 3-phosphate <=> D-Erythrose 4-phosphate + D-Fructose 6-phosphate (R08575, EC 2.2.1.2). Catalysed by transaldolase: TALDO1 (125638746).
8. D-Erythrose 4-phosphate + D-Xylulose 5-phosphate <=> D-Fructose 6-phosphate + D-Glyceraldehyde 3-phosphate. D-Fructose 6-phosphate + D-Glyceraldehyde 3-phosphate <=> D-Erythrose 4-phosphate + D-Xylulose 5-phosphate (R01067, EC 2.2.1.1). Catalysed by transketolase: TKTL1, TKT.
9. D-Fructose 6-phosphate <=> alpha-D-Glucose 6-phosphate. alpha-D-Glucose 6-phosphate <=> D-Fructose 6-phosphate (R13199, EC 5.3.1.9). Catalysed by glucose-6-phosphate isomerase: GPI (125620557).
10. alpha-D-Glucose 6-phosphate <=> beta-D-Glucose 6-phosphate (R02739, EC 5.3.1.9). Catalysed by glucose-6-phosphate isomerase: GPI.

Glycolysis (Embden-Meyerhof pathway), glucose => pyruvate (module M00001, complete in this genome):
1. alpha-D-Glucose => alpha-D-Glucose 6-phosphate. ATP + alpha-D-Glucose <=> ADP + alpha-D-Glucose 6-phosphate (R01786, EC 2.7.1.1, 2.7.1.2). Catalysed by hexokinase: HK2 (125626497), HK1 (125639752), 125639753, HK3 (125641257); glucokinase: GCK (125626430). Alternatively: alpha-D-Glucose + ADP <=> alpha-D-Glucose 6-phosphate + AMP (R09085, EC 2.7.1.147). Catalysed by ADP-dependent glucokinase: ADPGK (125644000).
2. alpha-D-Glucose 6-phosphate <=> D-Fructose 6-phosphate. Reaction R13199 (GPI), as in step 9 of module M00004.
3. D-Fructose 6-phosphate => D-Fructose 1,6-bisphosphate. ATP + D-Fructose 6-phosphate <=> ADP + D-Fructose 1,6-bisphosphate (R00756, EC 2.7.1.11). Catalysed by 6-phosphofructokinase 1: PFKM (125629334), PFKP (125631274), PFKL (125642162).
4. D-Fructose 1,6-bisphosphate <=> Glycerone phosphate + D-Glyceraldehyde 3-phosphate (R01068, EC 4.1.2.13). Catalysed by fructose-bisphosphate aldolase, class I: ALDOC (125623787), ALDOB (125637086), ALDOA (125638645).
5. Glycerone phosphate <=> D-Glyceraldehyde 3-phosphate. D-Glyceraldehyde 3-phosphate <=> Glycerone phosphate (R01015, EC 5.3.1.1). Catalysed by triosephosphate isomerase (TIM): TPI1 (125622773), 125638292.
6. D-Glyceraldehyde 3-phosphate <=> 3-Phospho-D-glyceroyl phosphate. D-Glyceraldehyde 3-phosphate + Orthophosphate + NAD+ <=> 3-Phospho-D-glyceroyl phosphate + NADH + H+ (R01061, EC 1.2.1.12). Catalysed by glyceraldehyde 3-phosphate dehydrogenase (phosphorylating): GAPDH (125622386).
7. 3-Phospho-D-glyceroyl phosphate <=> 3-Phospho-D-glycerate. ATP + 3-Phospho-D-glycerate <=> ADP + 3-Phospho-D-glyceroyl phosphate (R01512, EC 2.7.2.3). Catalysed by phosphoglycerate kinase: PGK1 (125642617).
8. 3-Phospho-D-glycerate <=> 2-Phospho-D-glycerate. 2-Phospho-D-glycerate <=> 3-Phospho-D-glycerate (R01518, EC 5.4.2.11). Catalysed by 2,3-bisphosphoglycerate-dependent phosphoglycerate mutase: 125626395, PGAM1 (125639704).
9. 2-Phospho-D-glycerate <=> Phosphoenolpyruvate. 2-Phospho-D-glycerate <=> Phosphoenolpyruvate + H2O (R00658, EC 4.2.1.11). Catalysed by enolase 1/2/3: ENO2 (125622707), ENO1 (125624284), ENO3 (125628728); enolase 4: ENO4 (125640265).
10. Phosphoenolpyruvate => Pyruvate. ATP + Pyruvate <=> ADP + Phosphoenolpyruvate (R00200, EC 2.7.1.40). Catalysed by pyruvate kinase: PKM (125643284); pyruvate kinase isozymes R/L: PKLR (125625873).

Citrate cycle, first carbon oxidation, oxaloacetate => 2-oxoglutarate (module M00010, complete in this genome):
1. Oxaloacetate + Acetyl-CoA <=> Citrate. Citrate + CoA <=> Acetyl-CoA + H2O + Oxaloacetate (R00351, EC 2.3.3.1). Catalysed by citrate synthase: CS (125627686).
2. Citrate => Isocitrate. Citrate <=> cis-Aconitate + H2O (R01325, EC 4.2.1.3). Catalysed by aconitate hydratase: ACO2 (125629767), ACO1 (125637341). Then: Isocitrate <=> cis-Aconitate + H2O (R01900, EC 4.2.1.3). Catalysed by aconitate hydratase: ACO2, ACO1. Alternatively: Citrate <=> Isocitrate (R01324, EC 4.2.1.3). Catalysed by aconitate hydratase: ACO2, ACO1.
3. Isocitrate => 2-Oxoglutarate. Isocitrate + NADP+ <=> Oxalosuccinate + NADPH + H+ (R01899, EC 1.1.1.42). Catalysed by isocitrate dehydrogenase: IDH2 (125643393), IDH1 (125644800). Then: Oxalosuccinate <=> 2-Oxoglutarate + CO2 (R00268, EC 1.1.1.42). Catalysed by isocitrate dehydrogenase: IDH2, IDH1. Alternatively: Isocitrate + NADP+ <=> 2-Oxoglutarate + CO2 + NADPH + H+ (R00267, EC 1.1.1.42). Catalysed by isocitrate dehydrogenase: IDH2, IDH1. Alternatively: Isocitrate + NAD+ <=> 2-Oxoglutarate + CO2 + NADH + H+ (R00709, EC 1.1.1.41). Catalysed by isocitrate dehydrogenase (NAD+): IDH3G (125628385), IDH3B (125635179), IDH3A (125643595).

Glycine cleavage system (module M00621, complete in this genome):
1. Glycine + Lipoylprotein <=> [Protein]-S8-aminomethyldihydrolipoyllysine + CO2 (R03425, EC 1.4.4.2). Catalysed by glycine cleavage system P protein (glycine dehydrogenase): GLDC (125637379).
2. [Protein]-S8-aminomethyldihydrolipoyllysine + Tetrahydrofolate <=> Dihydrolipoylprotein + 5,10-Methylenetetrahydrofolate + Ammonia (R04125, EC 2.1.2.10). Catalysed by glycine cleavage system T protein (aminomethyltransferase): AMT (125639458).
3. Dihydrolipoylprotein => Lipoylprotein. Dihydrolipoylprotein + NAD+ <=> Lipoylprotein + NADH + H+ (R03815, EC 1.8.1.4). Catalysed by dihydrolipoyl dehydrogenase: DLD (125630410).
4. From the substrate of step 2: Glycine + Tetrahydrofolate => Ammonia + 5,10-Methylenetetrahydrofolate. Glycine + Tetrahydrofolate + NAD+ <=> 5,10-Methylenetetrahydrofolate + Ammonia + CO2 + NADH + H+ (R01221, EC 1.4.1.27). Catalysed by glycine cleavage system P protein (glycine dehydrogenase): GLDC; dihydrolipoyl dehydrogenase: DLD; glycine cleavage system T protein (aminomethyltransferase): AMT; glycine cleavage system H protein: GCSH (125620705).

Propanoyl-CoA metabolism, propanoyl-CoA => succinyl-CoA (module M00741, complete in this genome):
1. Propanoyl-CoA => (S)-Methylmalonyl-CoA. ATP + Propanoyl-CoA + HCO3- <=> ADP + Orthophosphate + (S)-Methylmalonyl-CoA (R01859, EC 6.4.1.3). Catalysed by propionyl-CoA carboxylase alpha subunit: PCCA (125638464); propionyl-CoA carboxylase beta subunit: PCCB (125642271).
2. (S)-Methylmalonyl-CoA => (R)-Methylmalonyl-CoA. (R)-Methylmalonyl-CoA <=> (S)-Methylmalonyl-CoA (R02765, EC 5.1.99.1). Catalysed by methylmalonyl-CoA/ethylmalonyl-CoA epimerase: MCEE (125644348).
3. (R)-Methylmalonyl-CoA <=> Succinyl-CoA (R00833, EC 5.4.99.2). Catalysed by methylmalonyl-CoA mutase: MMUT (125634670).

Reductive pentose phosphate cycle (Calvin cycle) (module M00165, partly present):
1. CO2 + D-Ribulose 1,5-bisphosphate => 3-Phospho-D-glycerate. Reaction R00024. No gene is listed for this step.
2. 3-Phospho-D-glycerate <=> 3-Phospho-D-glyceroyl phosphate. Reaction R01512 (PGK1), as in step 7 of module M00001.
3. 3-Phospho-D-glyceroyl phosphate <=> D-Glyceraldehyde 3-phosphate. Reaction R01061 (GAPDH), as in step 6 of module M00001.
4. D-Glyceraldehyde 3-phosphate <=> Glycerone phosphate. Reaction R01015 (TPI1, 125638292), as in step 5 of module M00001.
5. D-Glyceraldehyde 3-phosphate + Glycerone phosphate <=> D-Fructose 1,6-bisphosphate. Reaction R01068 (ALDOC, ALDOB, ALDOA), as in step 4 of module M00001.
6. D-Fructose 1,6-bisphosphate => D-Fructose 6-phosphate. D-Fructose 1,6-bisphosphate + H2O <=> D-Fructose 6-phosphate + Orthophosphate (R00762, EC 3.1.3.11). Catalysed by fructose-1,6-bisphosphatase I: 125637108, 125637109.
7. D-Fructose 6-phosphate + D-Glyceraldehyde 3-phosphate <=> D-Erythrose 4-phosphate + D-Xylulose 5-phosphate. Reaction R01067 (TKTL1, TKT), as in step 8 of module M00004.
8. D-Erythrose 4-phosphate + Glycerone phosphate => Sedoheptulose 1,7-bisphosphate. Sedoheptulose 1,7-bisphosphate <=> Glycerone phosphate + D-Erythrose 4-phosphate (R01829, EC 4.1.2.13). Catalysed by fructose-bisphosphate aldolase, class I: ALDOC, ALDOB, ALDOA.
9. From the product of step 7: D-Erythrose 4-phosphate + D-Fructose 6-phosphate <=> Sedoheptulose 7-phosphate + D-Glyceraldehyde 3-phosphate. Reaction R08575 (TALDO1), as in step 7 of module M00004.
10. From the product of step 8: Sedoheptulose 1,7-bisphosphate => Sedoheptulose 7-phosphate. Reaction R01845. No gene is listed for this step.
11. Sedoheptulose 7-phosphate + D-Glyceraldehyde 3-phosphate <=> D-Ribose 5-phosphate + D-Xylulose 5-phosphate. Reaction R01641 (TKTL1, TKT), as in step 6 of module M00004.
12. D-Ribose 5-phosphate <=> D-Ribulose 5-phosphate. Reaction R01056 (RPIA), as in step 5 of module M00004.
13. From the product of step 11: D-Xylulose 5-phosphate <=> D-Ribulose 5-phosphate. Reaction R01529 (RPE), as in step 4 of module M00004.
14. D-Ribulose 5-phosphate => D-Ribulose 1,5-bisphosphate. Reaction R01523. No gene is listed for this step.

Citrate cycle (TCA cycle, Krebs cycle) (module M00009, partly present):
1. Acetyl-CoA + Oxaloacetate <=> Citrate. Reaction R00351 (CS), as in step 1 of module M00010.
2. Citrate => Isocitrate. Reaction R01325 (ACO2, ACO1), as in step 2 of module M00010. Then: Reaction R01900 (ACO2, ACO1), as in step 2 of module M00010. Alternatively: Reaction R01324 (ACO2, ACO1), as in step 2 of module M00010.
3. Isocitrate => 2-Oxoglutarate. Reaction R01899 (IDH2, IDH1), as in step 3 of module M00010. Then: Reaction R00268 (IDH2, IDH1), as in step 3 of module M00010. Alternatively: Reaction R00267 (IDH2, IDH1), as in step 3 of module M00010. Alternatively: Reaction R00709 (IDH3G, IDH3B, IDH3A), as in step 3 of module M00010.
4. 2-Oxoglutarate + Enzyme N6-(lipoyl)lysine => [Dihydrolipoyllysine-residue succinyltransferase] S-succinyldihydrolipoyllysine. 2-Oxoglutarate + Thiamin diphosphate <=> 3-Carboxy-1-hydroxypropyl-ThPP + CO2 (R00621, EC 1.2.4.2). Catalysed by 2-oxoglutarate dehydrogenase E1 component: OGDH (125626339), OGDHL (125640007). Then: 3-Carboxy-1-hydroxypropyl-ThPP + Enzyme N6-(lipoyl)lysine <=> [Dihydrolipoyllysine-residue succinyltransferase] S-succinyldihydrolipoyllysine + Thiamin diphosphate (R03316, EC 1.2.4.2). Catalysed by 2-oxoglutarate dehydrogenase E1 component: OGDH, OGDHL. Alternatively: 2-Oxoglutarate + Enzyme N6-(lipoyl)lysine <=> [Dihydrolipoyllysine-residue succinyltransferase] S-succinyldihydrolipoyllysine + CO2 (R01700, EC 1.2.4.2). Catalysed by 2-oxoglutarate dehydrogenase E1 component: OGDH, OGDHL.
5. [Dihydrolipoyllysine-residue succinyltransferase] S-succinyldihydrolipoyllysine => Succinyl-CoA + Enzyme N6-(dihydrolipoyl)lysine. Succinyl-CoA + Enzyme N6-(dihydrolipoyl)lysine <=> CoA + [Dihydrolipoyllysine-residue succinyltransferase] S-succinyldihydrolipoyllysine (R02570, EC 2.3.1.61). Catalysed by 2-oxoglutarate dehydrogenase E2 component (dihydrolipoamide succinyltransferase): DLST (125637594).
6. Enzyme N6-(dihydrolipoyl)lysine => Enzyme N6-(lipoyl)lysine. Enzyme N6-(dihydrolipoyl)lysine + NAD+ <=> Enzyme N6-(lipoyl)lysine + NADH + H+ (R07618, EC 1.8.1.4). Catalysed by dihydrolipoyl dehydrogenase: DLD.
7. Succinyl-CoA <=> Succinate. GTP + Succinate + CoA <=> GDP + Orthophosphate + Succinyl-CoA (R00432, EC 6.2.1.4). Catalysed by succinyl-CoA synthetase alpha subunit: SUCLG1 (125636302); succinyl-CoA synthetase beta subunit: SUCLA2 (125636718), SUCLG2 (125639556). Alternatively: ITP + Succinate + CoA <=> IDP + Orthophosphate + Succinyl-CoA (R00727, EC 6.2.1.4). Catalysed by succinyl-CoA synthetase alpha subunit: SUCLG1; succinyl-CoA synthetase beta subunit: SUCLA2, SUCLG2.
8. Succinate <=> Fumarate. Quinone + Succinate <=> Hydroquinone + Fumarate (R02164, EC 1.3.5.1). Catalysed by succinate dehydrogenase (ubiquinone) flavoprotein subunit: SDHA (125631904); succinate dehydrogenase (ubiquinone) iron-sulfur subunit: SDHB (125624317); succinate dehydrogenase (ubiquinone) cytochrome b560 subunit: SDHC (125626197).
9. Fumarate <=> (S)-Malate. (S)-Malate <=> Fumarate + H2O (R01082, EC 4.2.1.2). Catalysed by fumarate hydratase, class II: FH (125631906).
10. (S)-Malate <=> Oxaloacetate. (S)-Malate + NAD+ <=> Oxaloacetate + NADH + H+ (R00342, EC 1.1.1.37). Catalysed by malate dehydrogenase: MDH1 (125633422); malate dehydrogenase: MDH2 (125624094).

Photorespiration (module M00532, partly present):
1. D-Ribulose 1,5-bisphosphate => 2-Phosphoglycolate + 3-Phospho-D-glycerate. Reaction R03140. No gene is listed for this step.
2. 2-Phosphoglycolate => Glycolate. 2-Phosphoglycolate + H2O <=> Glycolate + Orthophosphate (R01334, EC 3.1.3.18). Catalysed by phosphoglycolate phosphatase: PGP (125644166).
3. Glycolate + Oxygen <=> Glyoxylate + Hydrogen peroxide (R00475, EC 1.1.3.15). Catalysed by (S)-2-hydroxy-acid oxidase: HAO2 (125622254), HAO1 (125633371).
4. Hydrogen peroxide => Oxygen. 2 Hydrogen peroxide <=> Oxygen + 2 H2O (R00009, EC 1.11.1.6). Catalysed by catalase: CAT (125638223).
5. From the product of step 3: Glyoxylate + L-Glutamate => 2-Oxoglutarate + Glycine. Glycine + 2-Oxoglutarate <=> Glyoxylate + L-Glutamate (R00372, EC 2.6.1.44). Catalysed by alanine-glyoxylate transaminase / (R)-3-amino-2-methylpropionate-pyruvate transaminase: AGXT2 (125636737); alanine-glyoxylate transaminase / serine-glyoxylate transaminase / serine-pyruvate transaminase: AGXT (125642986).
* Alternative to step 5: Glyoxylate => Glycine. L-Alanine + Glyoxylate <=> Pyruvate + Glycine (R00369, EC 2.6.1.44). Catalysed by alanine-glyoxylate transaminase / (R)-3-amino-2-methylpropionate-pyruvate transaminase: AGXT2; alanine-glyoxylate transaminase / serine-glyoxylate transaminase / serine-pyruvate transaminase: AGXT.
6. Glycine => L-Serine. 5,10-Methylenetetrahydrofolate + Glycine + H2O <=> Tetrahydrofolate + L-Serine (R00945, EC 2.1.2.1). Catalysed by glycine hydroxymethyltransferase: SHMT2 (125627746), SHMT1 (125644246).
7. L-Serine + Glyoxylate <=> Hydroxypyruvate + Glycine (R00588, EC 2.6.1.45). Catalysed by alanine-glyoxylate transaminase / serine-glyoxylate transaminase / serine-pyruvate transaminase: AGXT.
8. Hydroxypyruvate => D-Glycerate. Reaction R01388 or R01392. No gene is listed for this step.
9. D-Glycerate => 3-Phospho-D-glycerate. Reaction R01514. No gene is listed for this step.
10. From the product of step 7: Glycine => Ammonia. Reaction R01221 (GLDC, DLD, AMT, GCSH), as in step 4 of module M00621.

Malonate semialdehyde pathway, propanoyl-CoA => acetyl-CoA (module M00013, partly present):
1. Propanoyl-CoA => Propenoyl-CoA. Electron-transferring flavoprotein + Propanoyl-CoA <=> Reduced electron-transferring flavoprotein + Propenoyl-CoA (R04432, EC 1.3.8.1). Catalysed by butyryl-CoA dehydrogenase: ACADS (125622884). Alternatively: Propanoyl-CoA + Oxygen <=> Propenoyl-CoA + Hydrogen peroxide (R12356, EC 1.3.3.6). Catalysed by acyl-CoA oxidase: ACOX1 (125621078), ACOX3 (125636202).
2. Propenoyl-CoA => 3-Hydroxypropionyl-CoA. 3-Hydroxypropionyl-CoA <=> Propenoyl-CoA + H2O (R03045, EC 4.2.1.17). Catalysed by enoyl-CoA hydratase: ECHS1 (125640519).
3. 3-Hydroxypropionyl-CoA => 3-Hydroxypropanoate. 3-Hydroxypropanoate + CoA <=> 3-Hydroxypropionyl-CoA + H2O (R03158, EC 3.1.2.4). Catalysed by 3-hydroxyisobutyryl-CoA hydrolase: HIBCH (125644539).
4. 3-Hydroxypropanoate => 3-Oxopropanoate. Reaction R01608. No gene is listed for this step.
5. 3-Oxopropanoate => Acetyl-CoA. 3-Oxopropanoate + CoA + NAD+ <=> Acetyl-CoA + CO2 + NADH + H+ (R00705, EC 1.2.1.18, 1.2.1.27). Catalysed by malonate-semialdehyde dehydrogenase (acetylating) / methylmalonate-semialdehyde dehydrogenase: ALDH6A1 (125639236). Alternatively: 3-Oxopropanoate + CoA + NADP+ <=> Acetyl-CoA + CO2 + NADPH + H+ (R00706, EC 1.2.1.18). Catalysed by malonate-semialdehyde dehydrogenase (acetylating) / methylmalonate-semialdehyde dehydrogenase: ALDH6A1.

C4-dicarboxylic acid cycle, NAD - malic enzyme type (module M00171, partly present):
1. Phosphoenolpyruvate => Oxaloacetate. Reaction R00345. No gene is listed for this step.
2. Oxaloacetate <=> L-Aspartate. L-Aspartate + 2-Oxoglutarate <=> Oxaloacetate + L-Glutamate (R00355, EC 2.6.1.1). Catalysed by aspartate aminotransferase, cytoplasmic: GOT1L1 (125626463), GOT1 (125639691); aspartate aminotransferase, mitochondrial: GOT2 (125620927).
3. L-Aspartate <=> Oxaloacetate. Reaction R00355 (GOT1L1, GOT1, GOT2), as in step 2 of module M00171.
4. Oxaloacetate <=> (S)-Malate. Reaction R00342 (MDH1, MDH2), as in step 10 of module M00009.
5. (S)-Malate <=> Pyruvate. (S)-Malate + NAD+ <=> Pyruvate + CO2 + NADH + H+ (R00214, EC 1.1.1.38). Catalysed by malate dehydrogenase (oxaloacetate-decarboxylating): ME2 (125636756).
6. Pyruvate <=> L-Alanine. L-Alanine + 2-Oxoglutarate <=> Pyruvate + L-Glutamate (R00258, EC 2.6.1.2). Catalysed by alanine transaminase: GPT (125632932), GPT2 (125645375).
7. L-Alanine <=> Pyruvate. Reaction R00258 (GPT, GPT2), as in step 6 of module M00171.
8. Pyruvate => Phosphoenolpyruvate. Reaction R00206. No gene is listed for this step.

Serine biosynthesis, glycerate-3P => serine (module M00020, partly present):
1. 3-Phospho-D-glycerate => 3-Phosphonooxypyruvate. 3-Phospho-D-glycerate + NAD+ <=> 3-Phosphonooxypyruvate + NADH + H+ (R01513, EC 1.1.1.95). Catalysed by D-3-phosphoglycerate dehydrogenase / 2-oxoglutarate reductase: PHGDH (125641136).
2. 3-Phosphonooxypyruvate => O-Phospho-L-serine. Reaction R04173. No gene is listed for this step.
3. O-Phospho-L-serine => L-Serine. O-Phospho-L-serine + H2O <=> L-Serine + Orthophosphate (R00582, EC 3.1.3.3). Catalysed by phosphoserine phosphatase: PSPH (125623970).

Further reactions:
* Crotonoyl-CoA <=> (S)-3-Hydroxybutanoyl-CoA. (S)-3-Hydroxybutanoyl-CoA <=> Crotonoyl-CoA + H2O (R03026, EC 4.2.1.17). Catalysed by enoyl-CoA hydratase: ECHS1.
* Acetoacetyl-CoA <=> Acetyl-CoA. 2 Acetyl-CoA <=> CoA + Acetoacetyl-CoA (R00238, EC 2.3.1.9). Catalysed by acetyl-CoA C-acetyltransferase: ACAT2 (125634003), ACAT1 (125634175).
* (2S)-Ethylmalonyl-CoA <=> (2R)-Ethylmalonyl-CoA (R09979, EC 5.1.99.1). Catalysed by methylmalonyl-CoA/ethylmalonyl-CoA epimerase: MCEE.
* Pyruvate => Oxaloacetate. ATP + Pyruvate + HCO3- <=> ADP + Orthophosphate + Oxaloacetate (R00344, EC 6.4.1.1). Catalysed by pyruvate carboxylase: PC (125640532).
* D-Glycerate => 2-Phospho-D-glycerate. D-Glycerate + ATP <=> 2-Phospho-D-glycerate + ADP (R08572, EC 2.7.1.165). Catalysed by glycerate 2-kinase: GLYCTK (125639581).
* Acetate => Acetyl-CoA. ATP + Acetate + CoA <=> AMP + Diphosphate + Acetyl-CoA (R00235, EC 6.2.1.1). Catalysed by acetyl-CoA synthetase: ACSS2 (125622192), ACSS1 (125633244), 125639230.
* Glycerone => Glycerone phosphate. ATP + Glycerone <=> ADP + Glycerone phosphate (R01011, EC 2.7.1.29). Catalysed by triose/dihydroxyacetone kinase / FAD-AMP lyase (cyclizing): TKFC (125639162).
* (S)-Malate <=> Pyruvate + CO2. (S)-Malate + NADP+ <=> Pyruvate + CO2 + NADPH + H+ (R00216, EC 1.1.1.40). Catalysed by malate dehydrogenase (oxaloacetate-decarboxylating)(NADP+): ME3 (125632876), ME1 (125634417).
* D-Ribose 5-phosphate <=> 5-Phospho-alpha-D-ribose 1-diphosphate. ATP + D-Ribose 5-phosphate <=> AMP + 5-Phospho-alpha-D-ribose 1-diphosphate (R01049, EC 2.7.6.1). Catalysed by ribose-phosphate pyrophosphokinase: PRPS2 (125641221), PRPS1 (125642568).
* 2-Oxoglutarate <=> L-Glutamate. L-Glutamate + NADP+ + H2O <=> 2-Oxoglutarate + Ammonia + NADPH + H+ (R00248, EC 1.4.1.3). Catalysed by glutamate dehydrogenase (NAD(P)+): GLUD1 (125640564), 125641269.
* Pyruvate => Acetyl-CoA. Pyruvate + CoA + NAD+ <=> Acetyl-CoA + CO2 + NADH + H+ (R00209, EC 1.2.1.104). Catalysed by pyruvate dehydrogenase E1 component subunit alpha: PDHA1 (125641919); pyruvate dehydrogenase E1 component subunit beta: PDHB (125640601); dihydrolipoyl dehydrogenase: DLD; pyruvate dehydrogenase E2 component (dihydrolipoyllysine-residue acetyltransferase): DLAT (125625433).
* Butanoyl-CoA => Crotonoyl-CoA. Butanoyl-CoA + FAD <=> FADH2 + Crotonoyl-CoA (R01175, EC 1.3.3.6, 1.3.8.1). Catalysed by acyl-CoA oxidase: ACOX1, ACOX3; butyryl-CoA dehydrogenase: ACADS.
* 2-Oxoglutarate => Succinyl-CoA. 2-Oxoglutarate + CoA + NAD+ <=> Succinyl-CoA + CO2 + NADH + H+ (R08549, EC 1.2.1.105). Catalysed by 2-oxoglutarate dehydrogenase E1 component: OGDH, OGDHL; dihydrolipoyl dehydrogenase: DLD; 2-oxoglutarate dehydrogenase E2 component (dihydrolipoamide succinyltransferase): DLST.
* alpha-D-Glucose 6-phosphate <=> beta-D-Fructose 6-phosphate (R02740, EC 5.3.1.9). Catalysed by glucose-6-phosphate isomerase: GPI.
* L-Serine => Ammonia + Pyruvate. L-Serine <=> Pyruvate + Ammonia (R00220, EC 4.3.1.17, 4.3.1.19). Catalysed by threonine dehydratase: 125639659; L-serine/L-threonine ammonia-lyase: 125622762, SDSL (125623043).
* Ammonia => Carbamoyl phosphate. 2 ATP + Ammonia + CO2 + H2O <=> 2 ADP + Orthophosphate + Carbamoyl phosphate (R00149, EC 6.3.4.16). Catalysed by carbamoyl-phosphate synthase (ammonia): CPS1 (125645099).
* D-Gluconic acid => 6-Phospho-D-gluconate. ATP + D-Gluconic acid <=> ADP + 6-Phospho-D-gluconate (R01737, EC 2.7.1.12). Catalysed by gluconokinase: IDNK (125637202).
* Formaldehyde => Formate. S-Formylglutathione + H2O <=> Formate + Glutathione (R00527, EC 3.1.2.12). Catalysed by S-formylglutathione hydrolase: 125620543, ESD (125636766).
* Formaldehyde => Formate. S-(Hydroxymethyl)glutathione + NAD+ <=> S-Formylglutathione + NADH + H+ (R06983, EC 1.1.1.284). Catalysed by S-(hydroxymethyl)glutathione dehydrogenase / alcohol dehydrogenase: 125635254.
* D-Glucono-1,5-lactone => D-Gluconic acid. D-Glucono-1,5-lactone + H2O <=> D-Gluconic acid (R01519, EC 3.1.1.17). Catalysed by gluconolactonase: 125640647, RGN (125640662).

Modules complete in this genome:
* Citrate cycle, first carbon oxidation, oxaloacetate => 2-oxoglutarate (M00010)
* Glycolysis, core module involving three-carbon compounds (M00002)
* Pentose phosphate pathway (Pentose phosphate cycle) (M00004)
* PRPP biosynthesis, ribose-5P => PRPP (M00005)
* Pentose phosphate pathway, oxidative phase, glucose-6P => ribulose-5P (M00006)
* Glycolysis (Embden-Meyerhof pathway), glucose => pyruvate (M00001)
* Pentose phosphate pathway, non-oxidative phase, fructose-6P => ribose-5P (M00007)
* Propanoyl-CoA metabolism, propanoyl-CoA => succinyl-CoA (M00741)
* Glycine cleavage system (M00621)
* Pyruvate oxidation, pyruvate => acetyl-CoA (M00307)
